Generated by homology with MetaCyc database (JunGeng/Microbiota-D3): 1,3-propanediol biosynthesis (engineered)
Organism: Streptococcus parasanguinis ATCC 15912
4 reactions and 5 genes.

- ATP + D-Glucose → ADP + D-glucose-6-phosphate + H+ in the system. glucokinase;alpha-D-glucopyranose 6-kinase;ATP:D-glucose 6-phosphotransferase;hexokinase (EC 2.7.1.1, 2.7.1.2), encoded by HMPREF0833_RS02945 [WP_003016364.1] or HMPREF0833_RS07675 [WP_013904418.1]. Rhea 17825; KEGG R01786, R00299.
- D-glucose-6-phosphate ⇌ beta-D-fructofuranose 6-phosphate in the system. phosphohexose isomerase;phosphoglucose isomerase;glucose-6-phosphate isomerase;Glucose-6-phosphate isomerase;glucose 6-phosphate isomerase (EC 5.3.1.9), encoded by HMPREF0833_RS06580 [WP_003002120.1]. Rhea 11819; KEGG R00771.
- ATP + beta-D-fructofuranose 6-phosphate → ADP + beta-D-fructose 1,6-bisphosphate + H+ in the system. 6-phosphofructokinase;6-phosphofructose kinase (EC 2.7.1.11), encoded by pfkA [WP_013903351.1]. Rhea 16110; KEGG R00756.
- beta-D-fructose 1,6-bisphosphate ⇌ glycerone phosphate + D-glyceraldehyde 3-phosphate in the system. fructose-bisphosphate aldolase;fructose-1,6-bisphosphate aldolase;D-fructose-1,6-bisphosphate D-glyceraldehyde-3-phosphate-lyase (glycerone-phosphate-forming);fructose bisphosphate aldolase;D-fructose 1,6-bisphosphate aldolase (EC 4.1.2.13), encoded by HMPREF0833_RS09465 [WP_003004573.1]. Rhea 14732; KEGG R01068.

Genes: HMPREF0833_RS02945, HMPREF0833_RS07675, HMPREF0833_RS09465, pfkA, HMPREF0833_RS06580